Ascorbate and aldarate metabolism in Acinetobacter lwoffii NCTC 5866
Subsystem of AGORA2 Acinetobacter lwoffii NCTC 5866, a genome-scale metabolic model of Acinetobacter lwoffii NCTC 5866, version 2.01. It holds 5 reactions and 3 genes.

- 5-Dehydro-4-deoxy-D-glucarate -> 2-Hydroxy-3-oxopropanoate + Pyruvate in the cytosol. 5-dehydro-4-deoxyglucarate aldolase (EC 4.1.2.20), encoded by P800_RS03795. MetaNetX MNXR2674.
- 2-Hydroxy-3-oxopropanoate + Pyruvate <-> 2-Dehydro-3-deoxy-D-glucarate in the cytosol. 2-dehydro-3-deoxyglucarate aldolase (EC 4.1.2.20), encoded by P800_RS03795. MetaNetX MNXR6097.
- L-ascorbate + H+ <-> L-xylo-Hexulonolactone in the cytosol. L-gulono-1,4-lactone oxidase (EC 1.1.3.8), encoded by P800_RS10000. MetaNetX MNXR93671.
- L-gulono-1,4-lactone + O2 -> Hydrogen peroxide + L-xylo-Hexulonolactone in the cytosol. L-gulono-1,4-lactone oxidase (EC 1.1.3.8), encoded by P800_RS10000. MetaNetX MNXR5634.
- L-gulono-1,4-lactone + H2O <-> L-gulonate + H+ in the cytosol. L-Gulono-1,4-lactone lactonohydrolase, encoded by pth.

Genes: P800_RS03795, P800_RS10000, pth